(aminomethyl)phosphonate degradation in an organism or community that the file does not name
Subsystem of L_acidophilus_NCFM (cumbof/muODE), a genome-scale metabolic model of an organism or community that the file does not name. It holds 6 reactions and 2 genes.

1. diphosphate phosphohydrolase (rxn00001_c0), EC 3.6.1.1
   H2O + PPi → 2 Phosphate + H+  (cytosol)
   Genes: NC_006814_3_1068

2. Triphosphate phosphohydrolase (rxn00106_c0), EC 3.6.1.1
   H2O + Triphosphate → PPi + Phosphate + H+  (cytosol)
   Genes: NC_006814_3_1068

3. AMP:diphosphate phospho-D-ribosyltransferase (rxn00139_c0), EC 2.4.2.7
   PRPP + Adenine → PPi + H+ + AMP  (cytosol)
   Genes: NC_006814_3_1174

4. GMP:diphosphate 5-phospho-alpha-D-ribosyltransferase (rxn00915_c0), EC 2.4.2.22
   PRPP + Guanine → PPi + H+ + GMP  (cytosol)
   Genes: NC_006814_3_1174

5. 1-(5'-Phosphoribosyl)-5-amino-4-imidazolecarboxamide:pyrophosphate phosphoribosyltransferase (rxn03039_c0), EC 2.4.2.7
   PRPP + 5-Amino-4-imidazolecarboxyamide → PPi + H+ + AICAR  (cytosol)
   Genes: NC_006814_3_1174

6. adenine phosphoribosyltransferase (rxn12778_c0), EC 2.4.2.7
   PPi + H+ + AICAR ⇌ PRPP + C04051  (cytosol)
   Genes: NC_006814_3_1174